Urea cycle in Ruminococcus albus 7 = DSM 20455
Subsystem of AGORA 1.03 Ruminococcus albus 7 = DSM 20455, a genome-scale metabolic model of Ruminococcus albus 7 = DSM 20455. It holds 7 reactions and 8 genes.

1. N-acetylglutamate synthase, EC 2.3.1.1
   Acetyl-CoA + L-glutamate(1-) → N-acetyl-L-glutamate(2-) + Coenzyme A + proton  (cytosol)
   Genes: 697329.5.peg.3633 or 697329.5.peg.3733

2. Acetylornithine deacetylase, reversible
   N(2)-acetyl-L-ornithine + Water ⇌ acetate + Ornithine  (cytosol)

3. ornithine carbamoyltransferase, EC 2.1.3.3
   Carbamoyl phosphate + Ornithine ⇌ L-citrulline + proton + hydrogenphosphate  (cytosol)
   Genes: g.242552.CDS.3340

4. Ornithine Decarboxylase, EC 4.1.1.17
   proton + Ornithine → carbon dioxide + Putrescine  (cytosol)
   Genes: g.242552.CDS.1439 or g.242552.CDS.2872

5. Spermidine Synthase, EC 2.5.1.16
   S-Adenosylmethioninamine + Putrescine → 5-Methylthioadenosine + proton + Spermidine  (cytosol)
   Genes: g.242552.CDS.3809 or g.242552.CDS.2090

6. N-acetyl-g-glutamyl-phosphate reductase, EC 1.2.1.38
   2-acetamido-5-oxopentanoate + Nicotinamide adenine dinucleotide phosphate + hydrogenphosphate ⇌ N-acetyl-L-gamma-glutamyl phosphate(3-) + proton + Nicotinamide adenine dinucleotide phosphate - reduced  (cytosol)
   Genes: 697329.5.peg.3631

7. L-Glutamate 5-Semialdehyde Dehydratase (Spontaneous)
   L-Glutamate 5-semialdehyde → 1-Pyrroline-5-carboxylate + Water + proton  (cytosol)
   Genes: unknown gene